A KEGG organism pathway
Organism: Mycoplasmoides gallisepticum S6 (Prokaryotes > Bacteria > Mycoplasmatota > Mycoplasmoides)
The steps and any description are KEGG's general ones. This genome's genes are matched to them by orthology.

## Genes
GCW_01335: 16S ribosomal RNA [K01977]
rplA (GCW_03720): large subunit ribosomal protein L1 [K02863]
rplJ (GCW_00825): large subunit ribosomal protein L10 [K02864]
rplK (GCW_03715): large subunit ribosomal protein L11 [K02867]
rplM (GCW_01685): large subunit ribosomal protein L13 [K02871]
rplN (GCW_00330): large subunit ribosomal protein L14 [K02874]
rplO (GCW_00370): large subunit ribosomal protein L15 [K02876]
rplP (GCW_00315): large subunit ribosomal protein L16 [K02878]
rplQ (GCW_03525): large subunit ribosomal protein L17 [K02879]
rplR (GCW_00360): large subunit ribosomal protein L18 [K02881]
rplS (GCW_03510): large subunit ribosomal protein L19 [K02884]
rplT (GCW_02030): large subunit ribosomal protein L20 [K02887]
rplU (GCW_02070): large subunit ribosomal protein L21 [K02888]
rplV (GCW_00305): large subunit ribosomal protein L22 [K02890]
rplW (GCW_00290): large subunit ribosomal protein L23 [K02892]
rplX (GCW_00335): large subunit ribosomal protein L24 [K02895]
rpmA (GCW_02080): large subunit ribosomal protein L27 [K02899]
rpmB (GCW_03010): large subunit ribosomal protein L28 [K02902]
rpmC (GCW_00320): large subunit ribosomal protein L29 [K02904]
rplC (GCW_00280): large subunit ribosomal protein L3 [K02906]
rpmE (GCW_00775): large subunit ribosomal protein L31 [K02909]
rpmF (GCW_00835): large subunit ribosomal protein L32 [K02911]
rpmG (GCW_02545): large subunit ribosomal protein L33 [K02913]
rpmG_rpl33 (GCW_03640): large subunit ribosomal protein L33 [K02913]
rpmH (GCW_00030): large subunit ribosomal protein L34 [K02914]
rpmI (GCW_02025): large subunit ribosomal protein L35 [K02916]
rpmJ (GCW_03545): large subunit ribosomal protein L36 [K02919]
rplD (GCW_00285): large subunit ribosomal protein L4 [K02926]
rplE (GCW_00340): large subunit ribosomal protein L5 [K02931]
rplF (GCW_00355): large subunit ribosomal protein L6 [K02933]
rplL (GCW_00830): large subunit ribosomal protein L7/L12 [K02935]
rplI (GCW_03450): large subunit ribosomal protein L9 [K02939]
rpsJ (GCW_00275): small subunit ribosomal protein S10 [K02946]
rpsK (GCW_03535): small subunit ribosomal protein S11 [K02948]
rpsL (GCW_03035): small subunit ribosomal protein S12 [K02950]
rpsM (GCW_03540): small subunit ribosomal protein S13 [K02952]
rpsN (GCW_00345): small subunit ribosomal protein S14 [K02954]
rpsO (GCW_00445): small subunit ribosomal protein S15 [K02956]
rpsP (GCW_03520): small subunit ribosomal protein S16 [K02959]
rpsQ (GCW_00325): small subunit ribosomal protein S17 [K02961]
rpsR (GCW_03455): small subunit ribosomal protein S18 [K02963]
rpsS (GCW_00300): small subunit ribosomal protein S19 [K02965]
rpsB (GCW_02975): small subunit ribosomal protein S2 [K02967]
rpsU (GCW_01800): small subunit ribosomal protein S21 [K02970]
rpsC (GCW_00310): small subunit ribosomal protein S3 [K02982]
rpsD (GCW_03040): small subunit ribosomal protein S4 [K02986]
rpsE (GCW_00365): small subunit ribosomal protein S5 [K02988]
rpsF (GCW_03465): small subunit ribosomal protein S6 [K02990]
rpsG (GCW_03030): small subunit ribosomal protein S7 [K02992]
rpsH (GCW_00350): small subunit ribosomal protein S8 [K02994]
rpsI (GCW_01690): small subunit ribosomal protein S9 [K02996]

Name of this pathway: Ribosome - Mycoplasmoides gallisepticum S6
KEGG pathway mgz03010
Class: Genetic Information Processing > Translation
